One subsystem of blankName (saracardoso/Metabolic_Models), a genome-scale metabolic model of Homo sapiens: 29 reactions and 29 genes.

reaction | equation | compartment | EC | gene rule | PMID
MAR04351 | ribose-5-phosphate ⇌ ribulose-5-phosphate | endoplasmic reticulum | 5.3.1.6 | RPIA | 14690456, 14988808, 15234337, 2843500
MAR04354 | ribose-1-phosphate ⇌ ribose-5-phosphate | cytosol | 5.4.2.2, 5.4.2.7 | PGM1 or PGM2 | 14953458, 3023765, 5769188, 8050998
MAR04052 | ATP + ribose-5-phosphate → AMP + H+ + PRPP | cytosol | 2.7.6.1 | PRPS2 or PRPS1 or PRPS1L1 | 11101685, 7572345
MAR04350 | ADP + H+ + ribose-5-phosphate ⇌ ATP + ribose | cytosol | 2.7.1.15 | BABAM2 or RBKS | 13295274, 17618002
MAR04841 | H+ + NADH + ribose ⇌ NAD+ + ribitol | cytosol | 1.2.1.5 | ALDH3B1 or ALDH3A1 or ALDH3B2 or ALDH1A3 | 15234337
MAR04352 | ribose-5-phosphate ⇌ ribulose-5-phosphate | cytosol | 5.3.1.6 | RPIA | 14690456, 14988808, 15234337, 2843500
Ribulose 5-Phosphate 3-Epimerase | 2 ribulose-5-phosphate ⇌ 2 D-xylulose-5-phosphate | cytosol | 5.1.3.1 | RPE | 4382012, 13575411
MAR04404 | D-xylulose-5-phosphate + erythrose-4-phosphate → fructose-6-phosphate + GAP | cytosol | 2.2.1.1 | TKTL1 or TKTL2 or TKT | 234468, 2495942, 2843500, 3089282, 5141430, 7115375, 7154948, 9924800 Closed in the default model.
MAR04565 | GAP + sedoheptulose-7-phosphate ⇌ erythrose-4-phosphate + fructose-6-phosphate | cytosol | 2.2.1.2 | TALDO1 | 8549825
MAR04398 | 2-deoxy-D-ribose-5-phosphate ⇌ acetaldehyde + GAP | cytosol | 4.1.2.4 | DERA | 4989681, 9226884
MAR04477 | D-xylulose-5-phosphate → ribulose-5-phosphate | cytosol | 5.1.3.1 | RPE or RPEL1 | 15234337, 234468, 2843500 Closed in the default model.
MAR04501 | D-xylulose-5-phosphate + ribose-5-phosphate → GAP + sedoheptulose-7-phosphate | cytosol | 2.2.1.1 | TKTL1 or TKTL2 or TKT | 13385248, 2495942 Closed in the default model.
MAR04568 | H+ + sedoheptulose-1,7-bisphosphate + UDP ⇌ sedoheptulose-7-phosphate + UTP | cytosol | 2.7.1.11 | PFKP or PFKL or PFKM | 11945275
MAR04567 | ADP + H+ + sedoheptulose-1,7-bisphosphate → ATP + sedoheptulose-7-phosphate | cytosol | 2.7.1.11 | PFKP or PFKL or PFKM | 4084320, 4272358 Closed in the default model.
MAR04710 | 2-deoxy-D-ribose-1-phosphate ⇌ 2-deoxy-D-ribose-5-phosphate | cytosol | 5.4.2.7 | PGM2 or ST20 | 3023765
MAR08074 | ATP + deoxyribose → 2-deoxy-D-ribose-5-phosphate + ADP + H+ | cytosol | 2.7.1.15 | BABAM2 or RBKS | - Closed in the default model.
L-Arabinitol 4-Dehydrogenase | NAD+ + D-Arabitol ⇌ H+ + L-xylulose + NADH | cytosol | 3.1.1.4 | - | 16435225
Hydrolysis of Glycylphenylalanine | H2O + Glycyl-Phenylalanine → glycine + phenylalanine | cytosol | - | - | - Closed in the default model.
MAR04304 | glucose-6-phosphate + NADP+ → glucono-1,5-lactone-6-phosphate + H+ + NADPH | endoplasmic reticulum | 1.1.1.49 | G6PD | 15774558, 16756494, 2753047, 4169027
MAR04623 | glucono-1,5-lactone-6-phosphate + H2O → 6-phospho-D-gluconate + H+ | endoplasmic reticulum | 3.1.1.31 | H6PD or PGLS | 3858849, 3932573, 6852020, 971315
MAR04473 | 6-phospho-D-gluconate + NADP+ → CO2 + NADPH + ribulose-5-phosphate | endoplasmic reticulum | 1.1.1.44 | PGD | 12398160, 1504088, 15558954, 16756494, 2753047, 3943305, 6212636, 7194116, 7225115, 7623792 Closed in the default model.
MAR08653 | glucono-1,5-lactone-6-phosphate + H+ + NADH ⇌ glucose-6-phosphate + NAD+ | endoplasmic reticulum | 3.1.1.31 | H6PD or PGLS | -
MAR04306 | glucono-1,5-lactone-6-phosphate + H+ + NADPH → glucose-6-phosphate + NADP+ | cytosol | 1.1.1.49 | G6PD | 15774558, 16756494, 2753047, 4169027 Closed in the default model.
Glucose 6-Phosphate Dehydrogenase | 3 glucose-6-phosphate + 3 NADP+ → 3 glucono-1,5-lactone-6-phosphate + 3 H+ + 3 NADPH | cytosol | - | G6PD | 4382012, 13575411
MAR04625 | glucono-1,5-lactone-6-phosphate + H2O → 6-phospho-D-gluconate + H+ | cytosol | 3.1.1.31 | H6PD or PGLS | 3858849, 3932573, 6852020, 971315
MAR04474 | 6-phospho-D-gluconate + NADP+ → CO2 + NADPH + ribulose-5-phosphate | cytosol | 1.1.1.44 | PGD | 12398160, 1504088, 15558954, 16756494, 2753047, 3943305, 6212636, 7194116, 7225115, 7623792 Closed in the default model.
MAR04476 | 6-phospho-D-gluconate + ADP + H+ ⇌ ATP + D-gluconic acid | cytosol | 2.3.1.57 | SAT1 or SAT2 | 10978316
Phosphogluconate Dehydrogenase | 3 6-phospho-D-gluconate + 3 NADP+ → 3 CO2 + 3 NADPH + 3 ribulose-5-phosphate | cytosol | 1.1.1.44 | PGD | 4382012, 13575411 Closed in the default model.
6-Phosphogluconolactonase | 3 glucono-1,5-lactone-6-phosphate + 3 H2O → 3 6-phospho-D-gluconate + 3 H+ | cytosol | 3.1.1.31 | PGLS | 4382012, 13575411

Subsystem: Pentose phosphate pathway